Exchange in Chlamydomonas reinhardtii
Subsystem of Model Exported from COBRA Toolbox (arendma/COMMIT), a genome-scale metabolic model of Chlamydomonas reinhardtii. It holds 55 reactions.

Boundary reactions, extra-organism, both ways: H+; H2O; Phosphate; Ammonium; Sulfate; Fe2+; Magnesium; Sodium; photon (380 to 750 nm, visible spectrum); O2; CO2; Acetate.
Boundary reactions, extra-organism, leaves the system: Nitrate; Fe3+; Bicarbonate; D-Ribose; Nitrite; L-Histidine; Urea; acetamide; Guanine; Adenine; Allantoate; Allantoin; Hypoxanthine; L-Ornithine; L-Glutamine; Urate; L-Leucine; L-Arginine; HSO3-; Sulfur; Selenite; Ethanol; Formate; H2; Glycolate; Succinate; D-Lactate; 6-Mercaptopurine; Thioguanine; Tegafur; 5-Fluorouracil; Citalopram; Lidocaine; Ascorbate; Xanthine; Uracil; Methanol; Nicotinamide; Nicotinamide mononucleotide; Thiamine; Protoheme; Biliverdin; Carbon monoxide.